Oxidative Phosphorylation in an organism or community that the file does not name
Subsystem of SRR9222439.asm1 (Gibbons-Lab/2021_microbiome_course_data), a genome-scale metabolic model of an organism or community that the file does not name. It holds 27 reactions and 30 genes.
The model file names no subsystems; reactions are grouped by the subsystem or pathway that their identifiers have in BiGG, VMH, KEGG or MetaCyc, so a group may be only a fragment of its pathway.

reaction | equation | compartment | EC | gene rule | PMID
ATP synthase (four protons for one ATP) (periplasm) | ADP [cytosol] + 4 H+ [periplasm] + Phosphate [cytosol] <-> ATP [cytosol] + H2O [cytosol] + 3 H+ [cytosol] | several | 3.6.3.14 | k141_20_29 and k141_20_32 and k141_20_33 and k141_20_34 | -
Calcium transport via ABC system | ATP [cytosol] + Calcium [extracellular space] + H2O [cytosol] -> ADP [cytosol] + Calcium [cytosol] + H+ [cytosol] + Phosphate [cytosol] | several | 3.6.3.8 | k141_46_7 or k141_56_246 | -
Cytochrome c oxidase aa3  2 protons1 electron    periplasm | 2 Ferrocytochrome c C42H53FeN8O6S2 [cytosol] + 2 H+ [cytosol] + 0.5 O2 [cytosol] -> 2 Ferricytochrome c C42H52FeN8O6S2 [cytosol] + H2O [cytosol] + 2 H+ [periplasm] | several | - | - | -
Glycerol-3-phosphate dehydrogenase (ubiquinone-8) | Glycerol 3-phosphate + Ubiquinone-8 -> Dihydroxyacetone phosphate + Ubiquinol-8 | cytosol | - | k141_81_182 | -
Glycerol-3-phosphate dehydrogenase (demethylmenaquinone-8) | 2-Demethylmenaquinone 8 + Glycerol 3-phosphate -> 2-Demethylmenaquinol 8 + Dihydroxyacetone phosphate | cytosol | 1.1.99.5 | k141_81_182 | -
Hydrogenase (ubiquinone-8: 2 protons) (periplasm) | Hydrogen [cytosol] + 2 H+ [cytosol] + Ubiquinone-8 [cytosol] -> 2 H+ [periplasm] + Ubiquinol-8 [cytosol] | several | - | (k141_76_102 and k141_76_97) or (k141_76_101 and k141_76_102 and k141_76_97) | -
D-lactate dehydrogenase | D-Lactate + Ubiquinone-8 -> Pyruvate + Ubiquinol-8 | cytosol | - | k141_56_164 | -
L-Lactate dehydrogenase (ubiquinone) | L-Lactate + Ubiquinone-8 -> Pyruvate + Ubiquinol-8 | cytosol | 1.1.2.3 | k141_81_159 | -
NADH dehydrogenase (ubiquinone-8 & 3 protons) (periplasm) | 4 H+ [cytosol] + Nicotinamide adenine dinucleotide - reduced [cytosol] + Ubiquinone-8 [cytosol] -> 3 H+ [periplasm] + Nicotinamide adenine dinucleotide [cytosol] + Ubiquinol-8 [cytosol] | several | 1.6.5.3 | (k141_20_114 and k141_67_41 and k141_67_44) or (k141_20_114 and k141_67_41 and k141_76_100) or (k141_20_114 and k141_67_41 and k141_76_100 and k141_76_102) or (k141_20_114 and k141_67_44 and k141_76_100 and k141_76_102) or (k141_20_114 and k141_76_100 and k141_76_101 and k141_76_97) or (k141_20_114 and k141_67_41 and k141_76_100 and k141_76_101 and k141_76_102) or (k141_20_114 and k141_67_44 and k141_76_100 and k141_76_101 and k141_76_102) or (k141_20_114 and k141_76_100 and k141_76_101 and k141_76_102 and k141_76_97) | -
NADH dehydrogenase (demethylmenaquinone-8 & 3 protons) (periplasm) | 2-Demethylmenaquinone 8 [cytosol] + 4 H+ [cytosol] + Nicotinamide adenine dinucleotide - reduced [cytosol] -> 2-Demethylmenaquinol 8 [cytosol] + 3 H+ [periplasm] + Nicotinamide adenine dinucleotide [cytosol] | several | 1.6.5.3 | (k141_20_114 and k141_67_41 and k141_76_100) or (k141_20_114 and k141_67_41 and k141_76_100 and k141_76_102) or (k141_20_114 and k141_67_44 and k141_76_100 and k141_76_102) or (k141_20_114 and k141_76_100 and k141_76_101 and k141_76_97) or (k141_20_114 and k141_67_41 and k141_76_100 and k141_76_101 and k141_76_102) or (k141_20_114 and k141_67_44 and k141_76_100 and k141_76_101 and k141_76_102) or (k141_20_114 and k141_76_100 and k141_76_101 and k141_76_102 and k141_76_97) | -
NADH dehydrogenase (ubiquinone-8 ) | H+ + Nicotinamide adenine dinucleotide - reduced + Ubiquinone-8 -> Nicotinamide adenine dinucleotide + Ubiquinol-8 | cytosol | - | k141_67_41 or (k141_20_111 and k141_20_114 and k141_67_41 and k141_76_102 and k141_76_97) | -
NADH dehydrogenase (demethylmenaquinone-8 & 0 protons) | 2-Demethylmenaquinone 8 + H+ + Nicotinamide adenine dinucleotide - reduced -> 2-Demethylmenaquinol 8 + Nicotinamide adenine dinucleotide | cytosol | - | (k141_20_114 and k141_67_41 and k141_76_102) or (k141_20_111 and k141_20_114 and k141_67_41 and k141_76_102 and k141_76_97) | -
NAD transhydrogenase | Nicotinamide adenine dinucleotide + Nicotinamide adenine dinucleotide phosphate - reduced -> Nicotinamide adenine dinucleotide - reduced + Nicotinamide adenine dinucleotide phosphate | cytosol | 1.6.1.1, 1.6.1.2, 1.6.1.3 | k141_81_54 | -
Nitrite Reductase (NADH) | 5 H+ + 3 Nicotinamide adenine dinucleotide - reduced + Nitrite -> 2 H2O + 3 Nicotinamide adenine dinucleotide + Ammonium | cytosol | 1.7.1.15, 1.7.1.4 | k141_72_66 | -
Polyphosphate kinase | ATP + Phosphate -> ADP + Diphosphate | cytosol | - | k141_56_305 or k141_76_277 | -
Polyphosphate kinase | ATP + Diphosphate -> ADP + Inorganic triphosphate | cytosol | - | k141_56_305 or k141_76_277 | -
Succinate dehyrdogenase | Flavin adenine dinucleotide reduced + Ubiquinone-8 -> Flavin adenine dinucleotide oxidized + Ubiquinol-8 | cytosol | - | k141_76_229 | -
Thioredoxin reductase (NADPH) | H+ + Nicotinamide adenine dinucleotide phosphate - reduced + Oxidized thioredoxin -> Nicotinamide adenine dinucleotide phosphate + Reduced thioredoxin | cytosol | 1.6.4.5, 1.8.1.9 | k141_26_38 or k141_38_103 or k141_56_262 or k141_56_263 or (k141_56_262 and k141_56_263) | -
Crotonobetainyl-CoA: carnitine CoA transferase | L-Carnitine + Crotonobetainyl-CoA <-> L-Carnitinyl-CoA + Crotonobetaine | cytosol | 2.8.3.21 | k141_19_20 | -
Carnityl-CoA dehydratse | L-Carnitinyl-CoA <-> Crotonobetainyl-CoA + H2O | cytosol | 4.2.1.149 | k141_76_474 | -
Cytochrome oxidase bd (menaquinol-8: 2 protons) (periplasm) | 2 H+ [cytosol] + Menaquinol 8 [cytosol] + 0.5 O2 [cytosol] -> H2O [cytosol] + 2 H+ [periplasm] + Menaquinone 8 [cytosol] | several | - | k141_81_78 | -
Glycerol-3-phosphate dehydrogenase (menaquinone-8) | Glycerol 3-phosphate + Menaquinone 8 -> Dihydroxyacetone phosphate + Menaquinol 8 | cytosol | - | k141_81_182 | -
Quinol monooxygenase (menaquinol 8) | Menaquinol 8 + 2 O2 -> 2 H+ + Menaquinone 8 + 2 Superoxide anion | cytosol | - | - | -
L-Lactate dehydrogenase (menaquinone) | L-Lactate + Menaquinone 8 -> Menaquinol 8 + Pyruvate | cytosol | 1.1.2.3 | k141_81_159 | -
NADH dehydrogenase (menaquinone-8 & 0 protons) | H+ + Menaquinone 8 + Nicotinamide adenine dinucleotide - reduced -> Menaquinol 8 + Nicotinamide adenine dinucleotide | cytosol | - | (k141_20_114 and k141_67_41 and k141_76_102) or (k141_20_111 and k141_20_114 and k141_67_41 and k141_76_102 and k141_76_97) | -
NADH dehydrogenase (menaquinone-8 & 3 protons) (periplasm) | 4 H+ [cytosol] + Menaquinone 8 [cytosol] + Nicotinamide adenine dinucleotide - reduced [cytosol] -> 3 H+ [periplasm] + Menaquinol 8 [cytosol] + Nicotinamide adenine dinucleotide [cytosol] | several | 1.6.5.3 | (k141_20_114 and k141_67_41 and k141_76_100) or (k141_20_114 and k141_67_41 and k141_76_100 and k141_76_102) or (k141_20_114 and k141_67_44 and k141_76_100 and k141_76_102) or (k141_20_114 and k141_76_100 and k141_76_101 and k141_76_97) or (k141_20_114 and k141_67_41 and k141_76_100 and k141_76_101 and k141_76_102) or (k141_20_114 and k141_67_44 and k141_76_100 and k141_76_101 and k141_76_102) or (k141_20_114 and k141_76_100 and k141_76_101 and k141_76_102 and k141_76_97) | -
NADPH Quinone Reductase (Menaquinone-8) | H+ + Menaquinone 8 + Nicotinamide adenine dinucleotide phosphate - reduced -> Menaquinol 8 + Nicotinamide adenine dinucleotide phosphate | cytosol | - | k141_76_507 | -

Genes: k141_20_29, k141_20_32, k141_20_33, k141_20_34, k141_46_7, k141_56_246, k141_19_20, k141_76_474, k141_81_78, k141_81_182, k141_76_102, k141_76_97, k141_76_101, k141_56_164, k141_81_159, k141_20_114, k141_67_41, k141_20_111, k141_67_44, k141_76_100, k141_76_507, k141_81_54, k141_72_66, k141_56_305, k141_76_277, k141_76_229, k141_26_38, k141_38_103, k141_56_262, k141_56_263